# Cardiolipin Biosynthesis CL(i-13:0/a-25:0/a-15:0/i-20:0) (SMP0056610, PW057528)

Organism: Homo sapiens
Category: Metabolite Pathway / Disease

## Description
Cardiolipin (CL) is an important component of the inner mitochondrial membrane where it constitutes about 20% of the total lipid composition. It is essential for the optimal function of numerous enzymes that are involved in mitochondrial energy metabolism. (Wikipedia) Cardiolipin biosynthesis occurs mainly in the mitochondria, but there also exists an alternative synthesis route for CDP-diacylglycerol that takes place in the endoplasmic reticulum. This second route may supplement this pathway. All membrane-localized enzymes are coloured dark green in the image. First, dihydroxyacetone phosphate (or glycerone phosphate) from glycolysis is used by the cytosolic enzyme glycerol-3-phosphate dehydrogenase [NAD(+)] to synthesize sn-glycerol 3-phosphate. Second, the mitochondrial outer membrane enzyme glycerol-3-phosphate acyltransferase esterifies an acyl-group to the sn-1 position of sn-glycerol 3-phosphate to form 1-acyl-sn-glycerol 3-phosphate (lysophosphatidic acid or LPA). Third, the enzyme 1-acyl-sn-glycerol-3-phosphate acyltransferase converts LPA into phosphatidic acid (PA or 1,2-diacyl-sn-glycerol 3-phosphate) by esterifying an acyl-group to the sn-2 position of the glycerol backbone. PA is then transferred to the inner mitochondrial membrane to continue cardiolipin synthesis. Fourth, magnesium-dependent phosphatidate cytidylyltransferase catalyzes the conversion of PA into CDP-diacylglycerol. Fifth, CDP-diacylglycerol--glycerol-3-phosphate 3-phosphatidyltransferase synthesizes phosphatidylglycerophosphate (PGP). Sixth, phosphatidylglycerophosphatase and protein-tyrosine phosphatase dephosphorylates PGP to form phosphatidylglycerol (PG). Last, cardiolipin synthase catalyzes the synthesis of cardiolipin by transferring a phosphatidyl group from a second CDP-diacylglycerol to PG. It requires a divalent metal cation cofactor. Newly synthesized cardiolipins undergo remodeling, a process carried out by the enzyme tafazzin. A mutated tafazzin gene disrupts this post-synthetic remodeling and causes Barth syndrome (BTHS), an X-linked human disease (PMID: 16973164). BTHS patients seem to lack acyl specificity and consequently, many potential cardiolipin species can exist (PMID: 16226238).

## Steps
1. NADH + Dihydroxyacetone phosphate + Hydrogen Ion => NAD + Glycerol 3-phosphate; catalysed by Glycerol-3-phosphate dehydrogenase [NAD(+)], cytoplasmic (GPD1)
2. Isotridecanoyl-CoA + Glycerol 3-phosphate => Coenzyme A + LPA(i-13:0/0:0); catalysed by Glycerol-3-phosphate acyltransferase 1, mitochondrial (GPAM)
3. LPA(i-13:0/0:0) + Anteisopentacosanoyl-CoA => Coenzyme A + PA(i-13:0/a-25:0); catalysed by 1-acyl-sn-glycerol-3-phosphate acyltransferase epsilon (AGPAT5)
4. Cytidine triphosphate + PA(i-13:0/a-25:0) => CDP-DG(i-13:0/a-25:0) + Pyrophosphate; catalysed by Phosphatidate cytidylyltransferase 2 (CDS2); EC 2.7.7.41
5. CDP-DG(i-13:0/a-25:0) + Glycerol 3-phosphate => Cytidine monophosphate + PGP(i-13:0/a-25:0); catalysed by CDP-diacylglycerol--glycerol-3-phosphate 3-phosphatidyltransferase, mitochondrial (PGS1); EC 2.7.8.5
6. Water + PGP(i-13:0/a-25:0) => PG(i-13:0/a-25:0) + Phosphate; catalysed by Phosphatidylglycerophosphatase and protein-tyrosine phosphatase 1 (PTPMT1)
7. PG(i-13:0/a-25:0) + CDP-DG(a-15:0/i-20:0) => Cytidine monophosphate + CL(i-13:0/a-25:0/a-15:0/i-20:0); catalysed by Cardiolipin synthase (CRLS1)

## Linked pathways
Glycolysis via Dihydroxyacetone phosphate

## Proteins
Phosphatidate cytidylyltransferase 2 (CDS2, O95674); Cardiolipin synthase (CRLS1, Q9UJA2); CDP-diacylglycerol--glycerol-3-phosphate 3-phosphatidyltransferase, mitochondrial (PGS1, Q32NB8); Glycerol-3-phosphate acyltransferase 1, mitochondrial (GPAM, Q9HCL2); Glycerol-3-phosphate dehydrogenase [NAD(+)], cytoplasmic (GPD1, P21695); Phosphatidylglycerophosphatase and protein-tyrosine phosphatase 1 (PTPMT1, Q8WUK0); 1-acyl-sn-glycerol-3-phosphate acyltransferase epsilon (AGPAT5, Q9NUQ2)

## Metabolites
Anteisopentacosanoyl-CoA; CDP-DG(a-15:0/i-20:0); CDP-DG(i-13:0/a-25:0); CL(i-13:0/a-25:0/a-15:0/i-20:0); Coenzyme A; Cytidine monophosphate; Cytidine triphosphate; Dihydroxyacetone phosphate; Glycerol 3-phosphate; Hydrogen Ion; Isotridecanoyl-CoA; LPA(i-13:0/0:0); NAD; NADH; PA(i-13:0/a-25:0); PG(i-13:0/a-25:0); PGP(i-13:0/a-25:0); Phosphate; Pyrophosphate; Water

## References
PMID 16678169, PMID 21173190, PMID 22409430, PMID 18238778, PMID 16460752, PMID 24549054, PMID 7772607, PMID 14702039, PMID 17974005